# Butanoate metabolism - Listeria monocytogenes WSLC1001 (serotype 1/2a)
KEGG pathway lmow00650
Organism: Listeria monocytogenes WSLC1001 (serotype 1/2a) (Prokaryotes > Bacteria > Bacilli > Listeria)
Derived from the reference map by orthology, which does not show that the pathway is active here.
Class: Metabolism > Carbohydrate metabolism

## GABA (gamma-Aminobutyrate) shunt (module M00027, partly present)
Step 1: L-Glutamate => 4-Aminobutanoate. L-Glutamate <=> 4-Aminobutanoate + CO2 (R00261, EC 4.1.1.15). Catalysed by glutamate decarboxylase: AX10_06235, AX10_10790, AX10_05790.
Step 2: 4-Aminobutanoate <=> Succinate semialdehyde. Reaction R01648 or R10178. No gene is listed for this step.
Step 3: Succinate semialdehyde => Succinate. Succinate semialdehyde + NAD+ + H2O <=> Succinate + NADH + H+ (R00713, EC 1.2.1.16). Catalysed by succinate-semialdehyde dehydrogenase / glutarate-semialdehyde dehydrogenase: gabD (AX10_13130). Alternatively: Succinate semialdehyde + NADP+ + H2O <=> Succinate + NADPH + H+ (R00714, EC 1.2.1.16, 1.2.1.79). Catalysed by succinate-semialdehyde dehydrogenase / glutarate-semialdehyde dehydrogenase: gabD.

## Further reactions
* Acetyl-CoA <=> Acetoacetyl-CoA. 2 Acetyl-CoA <=> CoA + Acetoacetyl-CoA (R00238, EC 2.3.1.9). Catalysed by acetyl-CoA C-acetyltransferase: AX10_01150.
* Acetoacetyl-CoA + Acetyl-CoA => (S)-3-Hydroxy-3-methylglutaryl-CoA. (S)-3-Hydroxy-3-methylglutaryl-CoA + CoA <=> Acetyl-CoA + H2O + Acetoacetyl-CoA (R01978, EC 2.3.3.10). Catalysed by hydroxymethylglutaryl-CoA synthase: AX10_01155.
* Pyruvate => Acetyl-CoA. Acetyl-CoA + Formate <=> CoA + Pyruvate (R00212, EC 2.3.1.54). Catalysed by formate C-acetyltransferase: AX10_01110, AX10_03825.
* Pyruvate => (S)-2-Acetolactate. (S)-2-Acetolactate + CO2 <=> 2 Pyruvate (R00226, EC 2.2.1.6). Catalysed by acetolactate synthase I/II/III large subunit: AX10_04270, AX10_04160; acetolactate synthase I/III small subunit: AX10_04165.
* (S)-2-Acetolactate => (R)-Acetoin. (S)-2-Acetolactate <=> (R)-Acetoin + CO2 (R02948, EC 4.1.1.5). Catalysed by acetolactate decarboxylase: AX10_04200.
* Pyruvate => Acetyl-CoA. 2 Reduced ferredoxin + Acetyl-CoA + CO2 + 2 H+ <=> 2 Oxidized ferredoxin + Pyruvate + CoA (R01196, EC 1.2.7.1). Catalysed by pyruvate-ferredoxin/flavodoxin oxidoreductase: AX10_12675.
* Butanal => Butanoyl-CoA. Butanal + CoA + NAD+ <=> Butanoyl-CoA + NADH + H+ (R01172, EC 1.2.1.10). Catalysed by acetaldehyde dehydrogenase (acetylating): AX10_14400; acetaldehyde dehydrogenase / alcohol dehydrogenase: AX10_02260.
* Butanoyl-CoA <=> Butanoylphosphate. Butanoyl-CoA + Orthophosphate <=> CoA + Butanoylphosphate (R01174, EC 2.3.1.19). Catalysed by phosphate butyryltransferase: AX10_00920.
* Butanoic acid <=> Butanoylphosphate. ATP + Butanoic acid <=> ADP + Butanoylphosphate (R01688, EC 2.7.2.7). Catalysed by butyrate kinase: AX10_00925.

## Compounds on the reference map, across all species
Pyruvate; Acetyl-CoA; L-Glutamate; 2-Oxoglutarate; Succinate; Succinyl-CoA; Fumarate; Methanol; Butanoyl-CoA; Acetoacetate; Acetone; Succinate semialdehyde; Butanoic acid; Acetoacetyl-CoA; 4-Aminobutanoate; (S)-3-Hydroxy-3-methylglutaryl-CoA; (R)-Malate; Diacetyl; (R)-Acetoin; Crotonoyl-CoA; 4-Hydroxybutanoic acid; (R)-3-Hydroxybutanoate; (S)-3-Hydroxybutanoyl-CoA; Maleic acid; Butanal; (S)-Acetoin; Propan-2-ol; Vinylacetyl-CoA; Glutaconyl-1-CoA; Butanoylphosphate; 2-Hydroxyglutarate; (R,R)-Butane-2,3-diol; (S,S)-Butane-2,3-diol; 2-Hydroxyglutaryl-CoA; (R)-3-Hydroxybutanoyl-CoA; (R)-3-((R)-3-Hydroxybutanoyloxy)butanoate; (S)-2-Acetolactate; 1-Butanol; Poly-beta-hydroxybutyrate; 3-Butynoate; 3-Butyn-1-al; 3-Butyn-1-ol; 4-Hydroxybutyryl-CoA; Methyl acetate; meso-2,3-Butanediol; Propane; Butane

## Related pathways
* Glycolysis / Gluconeogenesis; Citrate cycle (TCA cycle); Alanine, aspartate and glutamate metabolism; Arginine and proline metabolism; Pyruvate metabolism; Vitamin B6 metabolism
